coumarins biosynthesis (engineered) in Phenylobacterium zucineum
Subsystem of Phenylobacterium-zucineum (paromita98/RECONSTRUCTION-OF-GENOME-SCALE-METABOLIC-MODEL), a genome-scale metabolic model of Phenylobacterium zucineum. It holds 8 reactions and 10 genes.

reaction | equation | compartment | EC | gene rule | PMID
L-phenylalanine ammonia-lyase (trans-cinnamate-forming) | L-Phenylalanine → NH3 + (E)-Cinnamate | cytosol | 4.3.1.23, 4.3.1.25 | - | -
trans-Cinnamate:CoA ligase (AMP-forming) | ATP + CoA + (E)-Cinnamate → H+ + AMP + PPi + Cinnamoyl-CoA | cytosol | 6.2.1.12 | NC_011144_1_1290457_1292223 or NC_011144_1_2892896_2891127 or NC_011144_1_2937175_2938998 or NC_011144_1_604156_602423 | -
L-tyrosine ammonia-lyase (trans-p-hydroxycinnamate-forming) | L-Tyrosine → NH3 + 4-Coumarate | cytosol | 4.3.1.23, 4.3.1.25 | NC_011144_1_481992_483491 | -
4-Coumarate:CoA ligase (AMP-forming) | ATP + CoA + 4-Coumarate → H+ + AMP + PPi + 4-Coumaroyl-CoA | cytosol | 6.2.1.12 | NC_011144_1_1290457_1292223 or NC_011144_1_2892896_2891127 or NC_011144_1_2937175_2938998 or NC_011144_1_604156_602423 | -
Caffeate:CoA ligase (AMP-forming) | ATP + CoA + Caffeate → H+ + AMP + PPi + Caffeoyl-CoA | cytosol | 6.2.1.12 | NC_011144_1_1290457_1292223 or NC_011144_1_2892896_2891127 or NC_011144_1_2937175_2938998 or NC_011144_1_604156_602423 | -
Ferulate:CoA ligase (AMP-forming) | ATP + CoA + Ferulate → H+ + AMP + PPi + Feruloyl-CoA | cytosol | 6.2.1.12 | NC_011144_1_1290457_1292223 or NC_011144_1_1326487_1327887 or NC_011144_1_1526219_1527736 or NC_011144_1_2136872_2138410 or NC_011144_1_2881995_2880433 or NC_011144_1_2892896_2891127 or NC_011144_1_2937175_2938998 or NC_011144_1_3738622_3737087 or NC_011144_1_604156_602423 | -
Sinapate:CoA ligase (AMP-forming) | ATP + CoA + Sinapate → H+ + AMP + PPi + Sinapoyl-CoA | cytosol | 6.2.1.12 | NC_011144_1_1290457_1292223 or NC_011144_1_2892896_2891127 or NC_011144_1_2937175_2938998 or NC_011144_1_604156_602423 | -
4-coumarate:CoA ligase (AMP-forming) | ATP + CoA + 5-Hydroxyferulate → AMP + PPi + 5-Hydroxyferuloyl-CoA | cytosol | 6.2.1.12 | NC_011144_1_1290457_1292223 or NC_011144_1_2892896_2891127 or NC_011144_1_2937175_2938998 or NC_011144_1_604156_602423 | -

Genes: NC_011144_1_481992_483491, NC_011144_1_1290457_1292223, NC_011144_1_2892896_2891127, NC_011144_1_2937175_2938998, NC_011144_1_604156_602423, NC_011144_1_1326487_1327887, NC_011144_1_1526219_1527736, NC_011144_1_2136872_2138410, NC_011144_1_2881995_2880433, NC_011144_1_3738622_3737087